One subsystem of AGORA2 Pseudomonas fluorescens WH6, a genome-scale metabolic model of Pseudomonas fluorescens WH6, version 2.01: 11 reactions and 11 genes.
Reactions are grouped by the subsystem they have in other AGORA2 strains.

- 3-methyl-2-oxobutanoate + Water + 5,10-Methylenetetrahydrofolate => 2-Dehydropantoate + 5,6,7,8-Tetrahydrofolate in the cytoplasm. 3-methyl-2-oxobutanoate hydroxymethyltransferase (EC 2.1.2.11), encoded by PFWH6_RS24145.
- 2-Dehydropantoate + proton + Nicotinamide adenine dinucleotide phosphate - reduced <=> Nicotinamide adenine dinucleotide phosphate + (R)-Pantoate in the cytoplasm. 2 dehydropantoate 2 reductase (EC 1.1.1.169), encoded by PFWH6_RS24035 or PFWH6_RS22715 or PFWH6_RS08045.
- beta-alanine + ATP + (R)-Pantoate => AMP + proton + (R)-Pantothenate + Diphosphate in the cytoplasm. pantothenate synthase (EC 6.3.2.1), encoded by PFWH6_RS24150.
- ATP + (R)-Pantothenate => D-4-Phosphopantothenate + ADP + proton in the cytoplasm. Pantothenate Kinase (EC 2.7.1.33), encoded by PFWH6_RS25695.
- D-4-Phosphopantothenate + ATP + L-cysteine => N-((R)-4-Phosphopantothenoyl)-L-cysteine + AMP + proton + Diphosphate in the cytoplasm. Phosphopantothenate-Cysteine Ligase (EC 6.3.2.-, 6.3.2.5), encoded by PFWH6_RS27945.
- N-((R)-4-Phosphopantothenoyl)-L-cysteine + proton => Carbon dioxide + Pantetheine 4-phosphate in the cytoplasm. Phosphopantothenoylcysteine Decarboxylase (EC 4.1.1.36), encoded by PFWH6_RS27945 and PFWH6_RS27945.
- ATP + proton + Pantetheine 4-phosphate => Dephospho-CoA + Diphosphate in the cytoplasm. Phosphopantetheine Adenylyltransferase (Ec 2.7.7.3), encoded by PFWH6_RS26970.
- ATP + Dephospho-CoA => ADP + Coenzyme A + proton in the cytoplasm. Dephospho Coenzyme A Kinase (EC 2.7.1.24), encoded by PFWH6_RS03845.
- D-4-Phosphopantothenate + CTP + L-cysteine => N-((R)-4-Phosphopantothenoyl)-L-cysteine + CMP + proton + Diphosphate in the cytoplasm. (R)-4-Phosphopantothenate:L-Cysteine Ligase Ec:6.3.2.5, encoded by PFWH6_RS27945.
- apoprotein + Coenzyme A => acyl carrier protein + proton + adenosine 3,5-bismonophosphate(4-) in the cytoplasm. acyl-carrier protein synthase (EC 2.7.8.7), encoded by PFWH6_RS21765.
- acyl carrier protein + Water => apoprotein + proton + Pantetheine 4-phosphate in the cytoplasm. [acyl-carrier-protein] phosphodiesterase (EC 3.1.4.14), encoded by PFWH6_RS06795.

Subsystem: CoA synthesis